Pathway: Sulfur cycle - Coccidioides posadasii
KEGG pathway cpw01320
Organism: Coccidioides posadasii (Eukaryotes > Fungi > Ascomycetes > Eurotiomycetes)
Derived from the reference map by orthology, which does not show that the pathway is active here.
Class: Pathway map

Sulfur is one of the six most common chemical elements CHNOPS that constitute living organisms. This map shows a biogeochemical cycle of sulfur compounds and how different microorganisms are responsible for chemical transformations under different environments including atmospheric, hydrospheric and lithospheric environments. Details of chemical reactions and responsible enzymes are shown in map00920 for Sulfur metabolism. Here chemical transformations are represented by KEGG modules, including sulfur reduction from elemental sulfur to hydrogen sulfide by sulfur-reducing bacteria and archaea, sulfide oxidation from hydrogen sulfide to elemental sulfur by sulfur-oxidizing phototrophs, sulfur oxidataion from thiosulfate to sulfate by sulfur-oxidizing chemotrophs, dissimilatory sulfate reduction by sulfate-reducing bacteria and archaea, and assimilatory sulfate reduction by both prokaryotes and eukaryotes excluding animals.

## Assimilatory sulfate reduction, sulfate => H2S (module M00176, complete in this genome)
Step 1: Sulfate => Adenylyl sulfate. ATP + Sulfate <=> Diphosphate + Adenylyl sulfate (R00529, EC 2.7.7.4). Catalysed by sulfate adenylyltransferase: MET3 (9692009), CPC735_057640.
Step 2: Adenylyl sulfate => 3'-Phosphoadenylyl sulfate. ATP + Adenylyl sulfate <=> ADP + 3'-Phosphoadenylyl sulfate (R00509, EC 2.7.1.25). Catalysed by adenylylsulfate kinase: MET14 (9695609), CPC735_033050.
Step 3: 3'-Phosphoadenylyl sulfate => Sulfite. Thioredoxin + 3'-Phosphoadenylyl sulfate <=> Thioredoxin disulfide + Sulfite + Adenosine 3',5'-bisphosphate (R02021, EC 1.8.4.8). Catalysed by phosphoadenosine phosphosulfate reductase: D8B26_005293 (9692008), CPC735_057630.
Step 4: Sulfite => Hydrogen sulfide. Hydrogen sulfide + 3 NADP+ + 3 H2O <=> Sulfite + 3 NADPH + 3 H+ (R00858, EC 1.8.1.2). Catalysed by sulfite reductase (NADPH) flavoprotein alpha-component: D8B26_001846 (9691328), CPC735_050830; sulfite reductase (NADPH) hemoprotein beta-component: D8B26_005126 (9692157), CPC735_059120.

## Further reactions
  Hydrogen sulfide => L-Cysteine. O-Acetyl-L-serine + Hydrogen sulfide <=> L-Cysteine + Acetate (R00897, EC 2.5.1.47). Catalysed by cysteine synthase: CYS17 (9695233), D8B26_003676 (9697380), CPC735_029290, CPC735_074230; O-acetylhomoserine/O-acetylserine sulfhydrylase: MET17_1 (9695132), CPC735_028280.

## Modules complete in this genome
  Assimilatory sulfate reduction, sulfate => H2S (M00176)
